A KEGG organism pathway
Organism: Salipiger sp. CCB-MM3 (Prokaryotes > Bacteria > Alphaproteobacteria > Salipiger)
The steps and any description are KEGG's general ones. This genome's genes are matched to them by orthology.

Reaction sequence 1:
Step 1: Nitrate => Nitrite. Nitrite + Acceptor + H2O <=> Nitrate + Reduced acceptor (R00798, EC 1.7.99.-). Catalysed by assimilatory nitrate reductase catalytic subunit: AYJ57_08325.
Step 2: Nitrite => Ammonia. Ammonia + 3 NAD+ + 2 H2O <=> Nitrite + 3 NADH + 3 H+ (R00787, EC 1.7.1.4). Catalysed by nitrite reductase [NAD(P)H] small subunit: AYJ57_08330, AYJ57_19035; nitrite reductase [NAD(P)H] large subunit: AYJ57_08335, AYJ57_19030. Alternatively: Ammonia + 3 NADP+ + 2 H2O <=> Nitrite + 3 NADPH + 3 H+ (R00789, EC 1.7.1.4). Catalysed by nitrite reductase [NAD(P)H] small subunit: AYJ57_08330, AYJ57_19035; nitrite reductase [NAD(P)H] large subunit: AYJ57_08335, AYJ57_19030.

Further reactions:
Nitrogen => Ammonia. 16 ATP + Nitrogen + 8 Reduced ferredoxin + 8 H+ + 16 H2O <=> 16 Orthophosphate + 16 ADP + 8 Oxidized ferredoxin + 2 Ammonia + Hydrogen (R05185, EC 1.18.6.1). Catalysed by nitrogenase molybdenum-iron protein alpha chain: AYJ57_00195; nitrogenase iron protein NifH: nifH (AYJ57_00190); nitrogenase molybdenum-iron protein beta chain: AYJ57_00200.

The pathway described above: Nitrogen cycle - Salipiger sp. CCB-MM3
KEGG pathway yan01310
Class: Pathway map

Modules complete in this genome:
Assimilatory nitrate reduction, nitrate => ammonia (M00531)
Nitrogen fixation, nitrogen => ammonia (M00175)
